Model Exported from COBRA Toolbox (emilpaulitz/PCM): Phylloquinone biosynthesis
Organism: an organism or community that the file does not name
13 reactions and 2 genes.

1. phylloquinone:oxidized-dithiothreitol oxidoreductase, EC 1.17.4.4
   Dithiothreitol + Vitamin K1 epoxide + 0.448197 prot_standard => H2O, water + Oxidized dithiothreitol + Phylloquinone  (chloroplast)

2. 1,4-dihydroxy-2-naphthoyl-CoA hydrolase, EC 3.1.2.28
   H2O, water + 1,4-Dihydroxy-2-naphthoyl-CoA + 0.448197 prot_standard => 4 H+, proton + 1,4-Dihydroxy-2-naphthoate + CoA  (chloroplast)

3. O-succinylbenzoate:CoA ligase (AMP-forming), EC 6.2.1.26
   Adenosine 5-triphosphate + 3 H+, proton + 2-Succinylbenzoate + CoA + 6.56457 prot_Q8VYJ1 => Adenosine 5-monophosphate + Diphosphate, Pyrophosphate + 2-Succinylbenzoyl-CoA  (chloroplast)
   Genes: At1g30520
   Note: Imported from aragem model, gpr from Uniprot

4. 4-(2-carboxyphenyl)-4-oxobutanoyl-CoA dehydratase (cyclizing), EC 4.1.3.36
   2-Succinylbenzoyl-CoA + 0.448197 prot_standard => H2O, water + 1,4-Dihydroxy-2-naphthoyl-CoA  (chloroplast)
   Note: Evidence and GPR from Uniprot or BRENDA

5. (reversible)
   2 H2O, water + 2 2-Carboxy-1,4-naphthoquinone + 0.448197 prot_standard => O2, oxygen + 2 1,4-Dihydroxy-2-naphthoate  (chloroplast)
   Note: Modified to account for stoichiometry; Mechanism unknown

6. peptidyl-glutamate 4-carboxylase (2-methyl-3-phytyl-1,4-naphthoquinone-epoxidizing), EC 4.1.1.90
   O2, oxygen + Phylloquinol + Gla protein precursor + CO2, carbon dioxide + 0.448197 prot_standard => H2O, water + Vitamin K1 epoxide + Gla protein  (chloroplast)

7. recycling of Gla protein precursor; mechanism unknown; required for phylloquinone biosynthesis
   Gla protein + 0.448197 prot_standard => Gla protein precursor + CO2, carbon dioxide  (chloroplast)

8. R12254
   O2, oxygen + 2 1,4-Dihydroxy-2-naphthoate + 0.448197 prot_standard => 2 H2O, water + 2 2-Carboxy-1,4-naphthoquinone  (chloroplast)
   Note: Modified to account for stoichiometry; Mechanism unknown

9. 1,4-dihydroxy-2-naphthoyl-CoA hydrolase (reversible), EC 3.1.2.28
   4 H+, proton + 1,4-Dihydroxy-2-naphthoate + CoA + 0.448197 prot_standard => H2O, water + 1,4-Dihydroxy-2-naphthoyl-CoA  (chloroplast)

10. 2-succinyl-5-enolpyruvyl-6-hydroxy-3-cyclohexene-1-carboxylate synthase, EC 2.2.1.9
   alpha-Ketoglutarate, 2-Oxoglutarate + 2 H+, proton + Isochorismate + 1056.57 prot_Q15KI9 => 2-Succinyl-5-enolpyruvyl-6-hydroxy-3-cyclohexene-1-carboxylate + CO2, carbon dioxide  (chloroplast)
   Genes: At1g68890/At1g68900
   Note: Imported from aragem model, gpr from Uniprot

11. 2-succinyl-6-hydroxy-2,4-cyclohexadiene-1-carboxylate synthase, EC 4.2.99.20
   2-Succinyl-5-enolpyruvyl-6-hydroxy-3-cyclohexene-1-carboxylate + 0.316337 prot_Q15KI9 => Pyruvate + H+, proton + (1R,6R)-6-Hydroxy-2-succinylcyclohexa-2,4-diene-1-carboxylate  (chloroplast)
   Genes: At1g68890/At1g68900
   Note: Imported from aragem model, gpr from Uniprot

12. dithiothreitol reductase; mechanism unknown; required forphylloquinone biosynthesis
   NADPH + H+, proton + Oxidized dithiothreitol + 0.448197 prot_standard => NADP+ + Dithiothreitol  (chloroplast)

13. (1R,6R)-6-hydroxy-2-succinylcyclohexa-2,4-diene-1-carboxylate hydrolyase (2-succinylbenzoate-forming), EC 4.2.1.113
   (1R,6R)-6-Hydroxy-2-succinylcyclohexa-2,4-diene-1-carboxylate + 0.433019 prot_Q15KI9 => H2O, water + 2-Succinylbenzoate  (chloroplast)
   Genes: At1g68890/At1g68900
   Note: Imported from aragem model, gpr from Uniprot

Genes: At1g30520, At1g68890/At1g68900